sucrose degradation II (sucrose synthase) in an organism or community that the file does not name
Subsystem of output_orthofinder_from_UTI89 (PaulineGHG/aucomana), a genome-scale metabolic model of an organism or community that the file does not name. It holds 4 reactions and 6 genes.

- β-D-fructofuranose + ATP → H+ + β-D-fructofuranose 6-phosphate + ADP in the cytosol. hypothetical protein, encoded by (LF82_517) or (LF82_523).
- D-glucopyranose 6-phosphate ⇌ β-D-fructofuranose 6-phosphate in the cytosol. glucose-6-phosphate isomerase, encoded by LF82_1629.
- α-D-glucopyranose 1-phosphate + H+ + UTP ⇌ UDP-α-D-glucose + diphosphate in the cytosol. putative UTP--glucose-1-phosphate uridylyltransferase, encoded by (LF82_0793) or (LF82_0800).
- α-D-glucopyranose 1-phosphate ⇌ D-glucopyranose 6-phosphate in the cytosol. phosphoglucomutase, encoded by LF82_1632.

Genes: LF82_517, LF82_523, LF82_0793, LF82_0800, LF82_1629, LF82_1632